UDP-N-acetyl-D-galactosamine biosynthesis III in Enterobacter hormaechei
Subsystem of Enterobacter-Hormaechei (paromita98/RECONSTRUCTION-OF-GENOME-SCALE-METABOLIC-MODEL), a genome-scale metabolic model of Enterobacter hormaechei. It holds 6 reactions and 2 genes.

1. D-glucose-6-phosphate aldose-ketose-isomerase (rxn00558_c0), EC 5.3.1.9
   D-glucose-6-phosphate <=> D-fructose-6-phosphate  (cytosol)
   Genes: NZ_CP035385_1_297669_299312
   KEGG R00771; MetaNetX MNXR106678

2. L-glutamine:D-fructose-6-phosphate isomerase (deaminating) (rxn00555_c0), EC 2.6.1.16, 5.3.1.19
   L-Glutamine + D-fructose-6-phosphate <=> L-Glutamate + D-Glucosamine phosphate  (cytosol)
   Genes: NZ_CP035385_1_4833095_4834921
   KEGG R00768; MetaNetX MNXR106675

3. L-glutamine:D-fructose-6-phosphate isomerase (deaminating) (rxn15064_c0), EC 2.6.1.16, 5.3.1.19
   L-Glutamine + 6-O-phosphonato-beta-D-fructofuranose <=> L-Glutamate + D-Glucosamine phosphate  (cytosol)
   Genes: NZ_CP035385_1_4833095_4834921

4. beta-D-Glucose 6-phosphate ketol-isomerase (rxn02380_c0), EC 5.3.1.9
   beta-D-Glucose 6-phosphate <=> D-fructose-6-phosphate  (cytosol)
   Genes: NZ_CP035385_1_297669_299312

5. alpha-D-Glucose 6-phosphate ketol-isomerase (rxn01977_c0), EC 5.3.1.9
   D-glucose-6-phosphate <=> beta-D-Glucose 6-phosphate  (cytosol)
   Genes: NZ_CP035385_1_297669_299312

6. alpha-D-Glucose 6-phosphate ketol-isomerase (rxn15364_c0), EC 5.3.1.9
   6-O-phosphonato-alpha-D-glucopyranose <=> 6-O-phosphonato-beta-D-fructofuranose  (cytosol)
   Genes: NZ_CP035385_1_297669_299312

Genes: NZ_CP035385_1_4833095_4834921, NZ_CP035385_1_297669_299312